# Microbial metabolism in diverse environments - Borrelia turicatae
KEGG pathway btu01120
Organism: Borrelia turicatae (Prokaryotes > Bacteria > Spirochaetota > Borrelia)
Derived from the reference map by orthology, which does not show that the pathway is active here.
Class: Pathway map

[Pentose phosphate pathway, oxidative phase, glucose-6P => ribulose-5P (module M00006, complete in this genome)]
1) beta-D-Glucose 6-phosphate <=> D-Glucono-1,5-lactone 6-phosphate. beta-D-Glucose 6-phosphate + NADP+ <=> D-Glucono-1,5-lactone 6-phosphate + NADPH + H+ (R02736, EC 1.1.1.363, 1.1.1.49). Catalysed by glucose-6-phosphate 1-dehydrogenase: BT0636. Alternatively: beta-D-Glucose 6-phosphate + NAD+ <=> D-Glucono-1,5-lactone 6-phosphate + NADH + H+ (R10907, EC 1.1.1.363). Catalysed by glucose-6-phosphate 1-dehydrogenase: BT0636.
2) D-Glucono-1,5-lactone 6-phosphate <=> 6-Phospho-D-gluconate. D-Glucono-1,5-lactone 6-phosphate + H2O <=> 6-Phospho-D-gluconate (R02035, EC 3.1.1.31). Catalysed by 6-phosphogluconolactonase: BT0222.
3) 6-Phospho-D-gluconate <=> D-Ribulose 5-phosphate. 6-Phospho-D-gluconate + NADP+ <=> D-Ribulose 5-phosphate + CO2 + NADPH + H+ (R01528, EC 1.1.1.44). Catalysed by 6-phosphogluconate dehydrogenase: BT0561. Alternatively: 6-Phospho-D-gluconate + NAD+ <=> D-Ribulose 5-phosphate + CO2 + NADH + H+ (R10221, EC 1.1.1.343). Catalysed by 6-phosphogluconate dehydrogenase: BT0561.

[Phosphate acetyltransferase-acetate kinase pathway, acetyl-CoA => acetate (module M00579, complete in this genome)]
1) Acetyl-CoA <=> Acetyl phosphate. Acetyl-CoA + Orthophosphate <=> CoA + Acetyl phosphate (R00230, EC 2.3.1.8). Catalysed by phosphate acetyltransferase: BT0589.
2) Acetyl phosphate <=> Acetate. ATP + Acetate <=> ADP + Acetyl phosphate (R00315, EC 2.7.2.1). Catalysed by acetate kinase: BT0622.

[Pentose phosphate pathway (Pentose phosphate cycle) (module M00004, partly present)]
1) beta-D-Glucose 6-phosphate <=> D-Glucono-1,5-lactone 6-phosphate. Reaction R02736 (BT0636), as in step 1 of module M00006. Alternatively: Reaction R10907 (BT0636), as in step 1 of module M00006.
2) D-Glucono-1,5-lactone 6-phosphate <=> 6-Phospho-D-gluconate. Reaction R02035 (BT0222), as in step 2 of module M00006.
3) 6-Phospho-D-gluconate <=> D-Ribulose 5-phosphate. Reaction R01528 (BT0561), as in step 3 of module M00006. Alternatively: Reaction R10221 (BT0561), as in step 3 of module M00006.
4) D-Ribulose 5-phosphate <=> D-Xylulose 5-phosphate. Reaction R01529. No gene is listed for this step.
5) From the product of step 3: D-Ribulose 5-phosphate <=> D-Ribose 5-phosphate. D-Ribose 5-phosphate <=> D-Ribulose 5-phosphate (R01056, EC 5.3.1.6). Catalysed by ribose 5-phosphate isomerase A: BT0657.
6) D-Ribose 5-phosphate + D-Xylulose 5-phosphate <=> Sedoheptulose 7-phosphate + D-Glyceraldehyde 3-phosphate. Reaction R01641. No gene is listed for this step.
7) Sedoheptulose 7-phosphate + D-Glyceraldehyde 3-phosphate <=> D-Erythrose 4-phosphate + D-Fructose 6-phosphate. Reaction R08575. No gene is listed for this step.
8) D-Erythrose 4-phosphate + D-Xylulose 5-phosphate <=> D-Fructose 6-phosphate + D-Glyceraldehyde 3-phosphate. Reaction R01067. No gene is listed for this step.
9) D-Fructose 6-phosphate <=> alpha-D-Glucose 6-phosphate. alpha-D-Glucose 6-phosphate <=> D-Fructose 6-phosphate (R13199, EC 5.3.1.9). Catalysed by glucose-6-phosphate isomerase: BT0730.
10) alpha-D-Glucose 6-phosphate <=> beta-D-Glucose 6-phosphate (R02739, EC 5.3.1.9). Catalysed by glucose-6-phosphate isomerase: BT0730.

[Formaldehyde assimilation, ribulose monophosphate pathway (module M00345, partly present)]
1) D-Ribulose 5-phosphate + Formaldehyde <=> D-arabino-Hex-3-ulose 6-phosphate. Reaction R05338. No gene is listed for this step.
2) D-arabino-Hex-3-ulose 6-phosphate <=> D-Fructose 6-phosphate. Reaction R05339. No gene is listed for this step.
3) D-Fructose 6-phosphate <=> D-Fructose 1,6-bisphosphate. ATP + D-Fructose 6-phosphate <=> ADP + D-Fructose 1,6-bisphosphate (R00756, EC 2.7.1.11). Catalysed by 6-phosphofructokinase 1: BT0727.
4) D-Fructose 1,6-bisphosphate <=> D-Glyceraldehyde 3-phosphate. D-Fructose 1,6-bisphosphate <=> Glycerone phosphate + D-Glyceraldehyde 3-phosphate (R01068, EC 4.1.2.13). Catalysed by fructose-bisphosphate aldolase, class II: BT0445.

[Further reactions]
  Acetoacetyl-CoA <=> Acetyl-CoA. 2 Acetyl-CoA <=> CoA + Acetoacetyl-CoA (R00238, EC 2.3.1.9). Catalysed by acetyl-CoA C-acetyltransferase: BT0109.
  3-Phospho-D-glycerate <=> 3-Phospho-D-glyceroyl phosphate. ATP + 3-Phospho-D-glycerate <=> ADP + 3-Phospho-D-glyceroyl phosphate (R01512, EC 2.7.2.3). Catalysed by phosphoglycerate kinase: BT0056.
  3-Phospho-D-glyceroyl phosphate <=> D-Glyceraldehyde 3-phosphate. D-Glyceraldehyde 3-phosphate + Orthophosphate + NAD+ <=> 3-Phospho-D-glyceroyl phosphate + NADH + H+ (R01061, EC 1.2.1.12). Catalysed by glyceraldehyde 3-phosphate dehydrogenase (phosphorylating): BT0057.
  D-Glyceraldehyde 3-phosphate <=> Glycerone phosphate (R01015, EC 5.3.1.1). Catalysed by triosephosphate isomerase (TIM): BT0055.
  D-Erythrose 4-phosphate + Glycerone phosphate <=> Sedoheptulose 1,7-bisphosphate. Sedoheptulose 1,7-bisphosphate <=> Glycerone phosphate + D-Erythrose 4-phosphate (R01829, EC 4.1.2.13). Catalysed by fructose-bisphosphate aldolase, class II: BT0445.
  Glycine <=> L-Serine. 5,10-Methylenetetrahydrofolate + Glycine + H2O <=> Tetrahydrofolate + L-Serine (R00945, EC 2.1.2.1). Catalysed by glycine hydroxymethyltransferase: BT0601.
  2-Phospho-D-glycerate <=> Phosphoenolpyruvate. 2-Phospho-D-glycerate <=> Phosphoenolpyruvate + H2O (R00658, EC 4.2.1.11). Catalysed by enolase 1/2/3: BT0337.
  10-Formyltetrahydrofolate <=> 5,10-Methenyltetrahydrofolate. 5,10-Methenyltetrahydrofolate + H2O <=> 10-Formyltetrahydrofolate + H+ (R01655, EC 3.5.4.9). Catalysed by methylenetetrahydrofolate dehydrogenase (NADP+) / methenyltetrahydrofolate cyclohydrolase: BT0026.
  5,10-Methenyltetrahydrofolate <=> 5,10-Methylenetetrahydrofolate. 5,10-Methylenetetrahydrofolate + NADP+ <=> 5,10-Methenyltetrahydrofolate + NADPH (R01220, EC 1.5.1.5). Catalysed by methylenetetrahydrofolate dehydrogenase (NADP+) / methenyltetrahydrofolate cyclohydrolase: BT0026.
  Pyruvate <=> Phosphoenolpyruvate. ATP + Pyruvate <=> ADP + Phosphoenolpyruvate (R00200, EC 2.7.1.40). Catalysed by pyruvate kinase: BT0348.
  L-Glutamate <=> L-Glutamyl-tRNA(Glu). tRNA(Glu) + L-Glutamate + ATP <=> L-Glutamyl-tRNA(Glu) + Diphosphate + AMP (R05578, EC 6.1.1.17). Catalysed by glutamyl-tRNA synthetase: BT0372.
  D-Fructose 6-phosphate <=> D-Fructose 1,6-bisphosphate. Diphosphate + D-Fructose 6-phosphate <=> Orthophosphate + D-Fructose 1,6-bisphosphate (R00764, EC 2.7.1.90). Catalysed by diphosphate-dependent phosphofructokinase: BT0020.
  D-Ribose 5-phosphate <=> 5-Phospho-alpha-D-ribose 1-diphosphate. ATP + D-Ribose 5-phosphate <=> AMP + 5-Phospho-alpha-D-ribose 1-diphosphate (R01049, EC 2.7.6.1). Catalysed by ribose-phosphate pyrophosphokinase: BT0544.
  L-Serine <=> 5,10-Methylenetetrahydromethanopterin. L-Serine + 5,6,7,8-Tetrahydromethanopterin <=> 5,10-Methylenetetrahydromethanopterin + Glycine + H2O (R09099, EC 2.1.2.1). Catalysed by glycine hydroxymethyltransferase: BT0601.
  2-Phospho-D-glycerate <=> 3-Phospho-D-glycerate (R01518, EC 5.4.2.11). Catalysed by 2,3-bisphosphoglycerate-dependent phosphoglycerate mutase: BT0658.
  alpha-D-Glucose 6-phosphate <=> beta-D-Fructose 6-phosphate (R02740, EC 5.3.1.9). Catalysed by glucose-6-phosphate isomerase: BT0730.
  3'-Phosphoadenylyl sulfate <=> Adenylyl sulfate. 3'-Phosphoadenylyl sulfate + H2O <=> Adenylyl sulfate + Orthophosphate (R00508, EC 3.1.3.7). Catalysed by bifunctional oligoribonuclease and PAP phosphatase NrnA: BT0619.
  Hydrogen sulfide <=> Sulfur. Hydrogen sulfide + NAD+ <=> Sulfur + NADH + H+ (R10419, EC 1.8.1.18). Catalysed by CoA-dependent NAD(P)H sulfur oxidoreductase: BT0728.
  Hydrogen sulfide <=> Sulfur. Hydrogen sulfide + NADP+ <=> Sulfur + NADPH + H+ (R10438, EC 1.8.1.18). Catalysed by CoA-dependent NAD(P)H sulfur oxidoreductase: BT0728.
  Thiosulfate <=> Sulfite. Thiosulfate + Cyanide ion <=> Sulfite + Thiocyanate (R01931, EC 2.8.1.1). Catalysed by thiosulfate sulfurtransferase: BT0016.
  Carbamoyl phosphate <=> Ammonia + CO2. ATP + Ammonia + HCO3- <=> ADP + Carbamoyl phosphate + H2O (R00150, EC 2.7.2.2). Catalysed by carbamate kinase: BT0843A.
  D-Glucose 1-phosphate <=> UDP-glucose. UTP + D-Glucose 1-phosphate <=> Diphosphate + UDP-glucose (R00289, EC 2.7.7.9). Catalysed by UTP--glucose-1-phosphate uridylyltransferase: BT0003, BT0207.
  D-Fructose 1-phosphate <=> Glycerone phosphate. D-Fructose 1-phosphate <=> Glycerone phosphate + D-Glyceraldehyde (R02568, EC 4.1.2.13). Catalysed by fructose-bisphosphate aldolase, class II: BT0445.
  D-Glucose 1-phosphate <=> alpha-D-Glucose 6-phosphate (R00959, EC 5.4.2.2). Catalysed by phosphoglucomutase: BT0004.
  (S)-Lactate <=> Pyruvate. (S)-Lactate + NAD+ <=> Pyruvate + NADH + H+ (R00703, EC 1.1.1.27). Catalysed by L-lactate dehydrogenase: BT0087.
  N-Succinyl-LL-2,6-diaminoheptanedioate <=> LL-2,6-Diaminoheptanedioate. N-Succinyl-LL-2,6-diaminoheptanedioate + H2O <=> Succinate + LL-2,6-Diaminoheptanedioate (R02734, EC 3.5.1.18). Catalysed by succinyl-diaminopimelate desuccinylase: BT0570A.
  D-Fructose <=> D-Fructose 1-phosphate. Protein N(pi)-phospho-L-histidine + D-Fructose <=> Protein histidine + D-Fructose 1-phosphate (R03232, EC 2.7.1.202). Catalysed by fructose PTS system EIIBC or EIIC component: BT0408, BT0629.

[Modules complete in this genome]
  Pentose phosphate pathway, oxidative phase, glucose-6P => ribulose-5P (M00006)
  Phosphate acetyltransferase-acetate kinase pathway, acetyl-CoA => acetate (M00579)
  Sulfur reduction, sulfur => sulfide (M00986)
